Valine, leucine and isoleucine biosynthesis in an organism or community that the file does not name
Subsystem of E. coli MG1655 (complicatedZ/CGP), a genome-scale metabolic model of an organism or community that the file does not name. It holds 11 reactions and 14 genes.
The model file names no subsystems; reactions are grouped by the subsystem or pathway that their identifiers have in BiGG, VMH, KEGG or MetaCyc, so a group may be only a fragment of its pathway.

- NADP + 2,3-Dihydroxy-3-methylvalerate ⇌ NADPH + H+ + (R)-3-Hydroxy-3-methyl-2-oxopentanoate in the cytosol. (R)-2,3-Dihydroxy-3-methylpentanoate:NADP+ oxidoreductase (isomerizing) (EC 1.1.1.86), encoded by JFOAJCFA_03967.
- Pyruvate + L-Valine ⇌ L-Alanine + 3-Methyl-2-oxobutanoate in the cytosol. L-Valine:pyruvate aminotransferase (EC 2.6.1.66), encoded by JFOAJCFA_03757.
- H2O + Acetyl-CoA + 3-Methyl-2-oxobutanoate → CoA + H+ + 2-Isopropylmalate in the cytosol. acetyl-CoA:3-methyl-2-oxobutanoate C-acetyltransferase (thioester-hydrolysing, carboxymethyl-forming) (EC 2.3.3.13, 4.1.3.12), encoded by JFOAJCFA_00079.
- 2-Isopropylmalate ⇌ H2O + 2-Isopropylmaleate in the cytosol. 2-Isopropylmalate hydro-lyase (EC 4.2.1.33), encoded by JFOAJCFA_00076 or (JFOAJCFA_00076 and JFOAJCFA_00077) or JFOAJCFA_00077.
- 3-Isopropylmalate ⇌ H2O + 2-Isopropylmaleate in the cytosol. 3-Isopropylmalate hydro-lyase (EC 4.2.1.33), encoded by JFOAJCFA_00076 or (JFOAJCFA_00076 and JFOAJCFA_00077) or JFOAJCFA_00077.
- NAD + 3-Isopropylmalate ⇌ NADH + H+ + 2-isopropyl-3-oxosuccinate in the cytosol. 3-Isopropylmalate:NAD+ oxidoreductase (EC 1.1.1.85), encoded by JFOAJCFA_00078.
- H+ + 2-isopropyl-3-oxosuccinate → CO2 + 4MOP in the cytosol. 2-Oxo-4-methyl-3-carboxypentanoate decarboxylation, no gene assigned.
- 2,3-Dihydroxy-3-methylvalerate → H2O + 3MOP in the cytosol. (R)-2,3-Dihydroxy-3-methylpentanoate hydro-lyase (EC 4.2.1.9), encoded by JFOAJCFA_03964.
- NADH + CO2 + 2-Oxobutyrate ⇌ NAD + D-erythro-3-Methylmalate in the cytosol. (2R,3S)-3-methylmalate:NAD+ oxidoreductase (EC 1.1.1.85), encoded by JFOAJCFA_00078.
- NADP + 2,3-Dihydroxy-isovalerate ⇌ NADPH + H+ + 2-Oxo-3-hydroxyisovalerate in the cytosol. (R)-2,3-Dihydroxy-3-methylbutanoate:NADP+ oxidoreductase (isomerizing) (EC 1.1.1.86), encoded by JFOAJCFA_03967.
- Pyruvate + H+ + 2-Oxobutyrate → CO2 + 2-Aceto-2-hydroxybutanoate in the cytosol. pyruvate:2-oxobutanoate acetaldehydetransferase (decarboxylating) (EC 2.2.1.6), encoded by JFOAJCFA_00083 or JFOAJCFA_03860 or JFOAJCFA_03962 or JFOAJCFA_03961 or JFOAJCFA_00082 or JFOAJCFA_03861 or JFOAJCFA_03960.

Genes: JFOAJCFA_00079, JFOAJCFA_03967, JFOAJCFA_03757, JFOAJCFA_00076, JFOAJCFA_00077, JFOAJCFA_00078, JFOAJCFA_03964, JFOAJCFA_00083, JFOAJCFA_03860, JFOAJCFA_03962, JFOAJCFA_03961, JFOAJCFA_00082, JFOAJCFA_03861, JFOAJCFA_03960